SRR9205838.asm1 (Gibbons-Lab/2021_microbiome_course_data): Cell Envelope Biosynthesis
Organism: an organism or community that the file does not name
44 reactions and 32 genes.
The model file names no subsystems; reactions are grouped by the subsystem or pathway that their identifiers have in BiGG, VMH, KEGG or MetaCyc, so a group may be only a fragment of its pathway.

- (R)-3-Hydroxyoctanoyl-[acyl-carrier protein] -> H2O + Trans-Oct-2-enoyl-[acyl-carrier protein] in the cytosol. 3-hydroxyacyl-[acyl-carrier-protein] dehydratase (n-C8:0) (EC 2.3.1.-, 2.3.1.85, 2.3.1.86, 4.2.1.58, 4.2.1.59, 4.2.1.61), encoded by k141_102_10. KEGG R04537; MetaNetX MNXR94888.
- H+ + NADH + Trans-Oct-2-enoyl-[acyl-carrier protein] -> NAD+ + Octanoyl-ACP (n-C8:0ACP) in the cytosol. Enoyl-[acyl-carrier-protein] reductase (NADH) (n-C8:0) (EC 2.3.1.-), encoded by k141_113_36. MetaNetX MNXR97867.
- H2O + Octanoyl-ACP (n-C8:0ACP) -> Acyl carrier protein + H+ + Octanoate (n-C8:0) in the cytosol. Fatty-acyl-ACP hydrolase (EC 3.1.2.21), no gene assigned. MetaNetX MNXR99125.
- Acyl carrier protein + ATP + Tetradecenoate (n-C14:1) -> AMP + Diphosphate + Cis-tetradec-7-enoyl-[acyl-carrier protein] (n-C14:1) in the cytosol. Acyl-[acyl-carrier-protein] synthetase  (n-C14:1) (EC 6.2.1.20), encoded by k141_57_57 or k141_60_559. MetaNetX MNXR95141.
- Acyl carrier protein + ATP + Hexadecenoate (n-C16:1) -> AMP + Cis-hexadec-9-enoyl-[acyl-carrier protein] (n-C16:1) + Diphosphate in the cytosol. Acyl-[acyl-carrier-protein] synthetase  (n-C16:1), encoded by k141_57_57 or k141_60_559. MetaNetX MNXR95143.
- Acyl carrier protein + ATP + Dodecanoate (n-C12:0) -> AMP + Dodecanoyl-ACP (n-C12:0ACP) + Diphosphate in the cytosol. Acyl-[acyl-carrier-protein] synthetase  (n-C12:0) (EC 6.2.1.), encoded by k141_57_57 or k141_60_559. MetaNetX MNXR95146.
- Acyl carrier protein + ATP + Octanoate (n-C8:0) -> AMP + Octanoyl-ACP (n-C8:0ACP) + Diphosphate in the cytosol. Acyl-[acyl-carrier-protein] synthetase  (n-C8:0) (EC 6.2.1.), encoded by k141_57_57 or k141_60_559. MetaNetX MNXR95148.
- 2 D-Alanine + ATP <-> ADP + D-Alanyl-D-alanine + H+ + Phosphate in the cytosol. D-alanine-D-alanine ligase (reversible) (EC 6.3.2.4), encoded by k141_25_82. Rhea 11224, 11225; KEGG R01150; MetaNetX MNXR95678.
- D-Alanyl-D-alanine + ATP + UDP-N-acetylmuramoyl-L-alanyl-D-gamma-glutamyl-meso-2,6-diaminopimelate -> ADP + H+ + Phosphate + UDP-N-acetylmuramoyl-L-alanyl-D-glutamyl-meso-2,6-diaminopimeloyl-D-alanyl-D-alanine in the cytosol. UDP-N-acetylmuramoyl-L-alanyl-D-glutamyl-meso-2,6-diaminopimeloyl-D-alanyl-D-alanine synthetase (EC 6.3.2.10), encoded by k141_25_43. MetaNetX MNXR105094.
- Undecaprenyl phosphate + UDP-N-acetylmuramoyl-L-alanyl-D-glutamyl-meso-2,6-diaminopimeloyl-D-alanyl-D-alanine -> Undecaprenyl-diphospho-N-acetylmuramoyl-L-alanyl-D-glutamyl-meso-2,6-diaminopimeloyl-D-alanyl-D-alanine + UMP in the cytosol. Phospho-N-acetylmuramoyl-pentapeptide-transferase (meso-2,6-diaminopimelate) (EC 2.7.8.13), encoded by k141_57_141. MetaNetX MNXR102373.
- UDP-N-acetyl-D-glucosamine + Undecaprenyl-diphospho-N-acetylmuramoyl-L-alanyl-D-glutamyl-meso-2,6-diaminopimeloyl-D-alanyl-D-alanine -> H+ + Undecaprenyl-diphospho-N-acetylmuramoyl-(N-acetylglucosamine)-L-ala-D-glu-meso-2,6-diaminopimeloyl-D-ala-D-ala + UDP in the cytosol. UDP-N-acetylglucosamine-N-acetylmuramyl-(pentapeptide)pyrophosphoryl-undecaprenol N-acetylglucosamine transferase (EC 2.4.1.227), encoded by k141_57_138. Rhea 31227, 31228; KEGG R05032, R06174; MetaNetX MNXR139325.
- ATP [cytosol] + CoA [cytosol] + Decanoate (n-C10:0) [periplasm] + H+ [periplasm] -> AMP [cytosol] + Decanoyl-CoA (n-C10:0CoA) [cytosol] + H+ [cytosol] + Diphosphate [cytosol]. Fatty-acid-CoA ligase (decanoate transport via vectoral Co-A coupling), encoded by k141_134_369 or k141_145_81 or k141_25_106 or k141_31_51 or k141_60_559. MetaNetX MNXR99142.
- ATP [cytosol] + CoA [cytosol] + Dodecanoate (n-C12:0) [periplasm] + H+ [periplasm] -> AMP [cytosol] + Dodecanoyl-CoA (n-C12:0CoA) [cytosol] + H+ [cytosol] + Diphosphate [cytosol]. Fatty-acid-CoA ligase (dodecanoate transport via vectoral Co-A coupling), encoded by k141_134_369 or k141_145_81 or k141_25_106 or k141_31_51 or k141_60_559. MetaNetX MNXR99144.
- Dodecanoyl-CoA (n-C12:0CoA) + H2O -> CoA + Dodecanoate (n-C12:0) + H+ in the cytosol. Fatty-acid-CoA thioesterase (dodecanoate) (EC 3.1.2.2), no gene assigned. MetaNetX MNXR99128.
- ATP [cytosol] + CoA [cytosol] + H+ [periplasm] + Tetradecanoate (n-C14:0) [periplasm] -> AMP [cytosol] + H+ [cytosol] + Diphosphate [cytosol] + Tetradecanoyl-CoA (n-C14:0CoA) [cytosol]. Fatty-acid-CoA ligase (tetradecanoate transport via vectoral Co-A coupling), encoded by k141_134_369 or k141_145_81 or k141_25_106 or k141_31_51 or k141_60_559. MetaNetX MNXR99147.
- H2O + Tetradecanoyl-CoA (n-C14:0CoA) -> CoA + H+ + Tetradecanoate (n-C14:0) in the cytosol. Fatty-acid-CoA thioesterase (tetradecanoate) (EC 3.1.2.2), no gene assigned. MetaNetX MNXR99129.
- ATP [cytosol] + CoA [cytosol] + H+ [periplasm] + Tetradecenoate (n-C14:1) [periplasm] -> AMP [cytosol] + H+ [cytosol] + Diphosphate [cytosol] + Tetradecenoyl-CoA (n-C14:1CoA) [cytosol]. Fatty-acid-CoA ligase (tetradecenoate transport via vectoral Co-A coupling), encoded by k141_134_369 or k141_145_81 or k141_25_106 or k141_31_51 or k141_60_559. MetaNetX MNXR99149.
- H2O + Tetradecenoyl-CoA (n-C14:1CoA) -> CoA + H+ + Tetradecenoate (n-C14:1) in the cytosol. Fatty-acid-CoA thioesterase (tetradecenoate), no gene assigned. MetaNetX MNXR99130.
- ATP [cytosol] + CoA [cytosol] + H+ [periplasm] + Hexadecanoate (n-C16:0) [periplasm] -> AMP [cytosol] + H+ [cytosol] + Palmitoyl-CoA (n-C16:0CoA) [cytosol] + Diphosphate [cytosol]. Fatty-acid-CoA ligase (hexadecanoate transport via vectoral Co-A coupling), encoded by k141_134_369 or k141_145_81 or k141_25_106 or k141_31_51 or k141_60_559. Rhea 51716, 51717; MetaNetX MNXR99155.
- H2O + Palmitoyl-CoA (n-C16:0CoA) -> CoA + H+ + Hexadecanoate (n-C16:0) in the cytosol. Fatty-acid-CoA thioesterase (hexadecanoate) (EC 3.1.2.2, 3.1.2.22), no gene assigned. Rhea 16645, 16646; KEGG R01274; MetaNetX MNXR99131.
- ATP [cytosol] + CoA [cytosol] + H+ [periplasm] + Hexadecenoate (n-C16:1) [periplasm] -> AMP [cytosol] + H+ [cytosol] + Hexadecenoyl-CoA (n-C16:1CoA) [cytosol] + Diphosphate [cytosol]. Fatty-acid-CoA ligase (hexadecenoate transport via vectoral Co-A coupling), encoded by k141_134_369 or k141_145_81 or k141_25_106 or k141_31_51 or k141_60_559. MetaNetX MNXR99158.
- H2O + Hexadecenoyl-CoA (n-C16:1CoA) -> CoA + H+ + Hexadecenoate (n-C16:1) in the cytosol. Fatty-acid-CoA thioesterase (hexadecenoate), no gene assigned. MetaNetX MNXR99132.
- ATP [cytosol] + CoA [cytosol] + H+ [periplasm] + Octadecanoate (n-C18:0) [periplasm] -> AMP [cytosol] + H+ [cytosol] + Diphosphate [cytosol] + Stearoyl-CoA (n-C18:0CoA) [cytosol]. Fatty-acid-CoA ligase (octadecanoate transport via vectoral Co-A coupling), encoded by k141_134_369 or k141_145_81 or k141_25_106 or k141_31_51 or k141_60_559. Rhea 51720, 51721; MetaNetX MNXR99167.
- H2O + Stearoyl-CoA (n-C18:0CoA) -> CoA + H+ + Octadecanoate (n-C18:0) in the cytosol. Fatty-acid-CoA thioesterase (octadecanoate) (EC 3.1.2.2), no gene assigned. Rhea 30139, 30140; KEGG R08174; MetaNetX MNXR99133.
- ATP [cytosol] + CoA [cytosol] + H+ [periplasm] + Octadecenoate (n-C18:1) [periplasm] -> AMP [cytosol] + H+ [cytosol] + Octadecenoyl-CoA (n-C18:1CoA) [cytosol] + Diphosphate [cytosol]. Fatty-acid-CoA ligase (octadecenoate transport via vectoral Co-A coupling), encoded by k141_134_369 or k141_145_81 or k141_25_106 or k141_31_51 or k141_60_559. MetaNetX MNXR99173.
- H2O + Octadecenoyl-CoA (n-C18:1CoA) -> CoA + H+ + Octadecenoate (n-C18:1) in the cytosol. Fatty-acid-CoA thioesterase (octadecenoate), no gene assigned. MetaNetX MNXR99134.
- ATP [cytosol] + CoA [cytosol] + H+ [periplasm] + Hexanoate (n-C6:0) [periplasm] -> AMP [cytosol] + H+ [cytosol] + Hexanoyl-CoA (n-C6:0CoA) [cytosol] + Diphosphate [cytosol]. Fatty-acid-CoA ligase (hexanoate transport via vectoral Co-A coupling), encoded by k141_134_369 or k141_145_81 or k141_25_106 or k141_31_51 or k141_60_559. MetaNetX MNXR99204.
- H2O + Hexanoyl-CoA (n-C6:0CoA) -> CoA + H+ + Hexanoate (n-C6:0) in the cytosol. Fatty-acid-CoA thioesterase (hexanoate), no gene assigned. MetaNetX MNXR99139.
- ATP [cytosol] + CoA [cytosol] + H+ [periplasm] + Octanoate (n-C8:0) [periplasm] -> AMP [cytosol] + H+ [cytosol] + Octanoyl-CoA (n-C8:0CoA) [cytosol] + Diphosphate [cytosol]. Fatty-acid-CoA ligase (octanoate transport via vectoral Co-A coupling), encoded by k141_134_369 or k141_145_81 or k141_25_106 or k141_31_51 or k141_60_559. Rhea 51824, 51825; MetaNetX MNXR99206.
- Acetyl-CoA + D-Glucosamine 1-phosphate -> N-Acetyl-D-glucosamine 1-phosphate + CoA + H+ in the cytosol. Glucosamine-1-phosphate N-acetyltransferase (EC 2.3.1.157, 2.3.1.4), encoded by k141_113_72 or k141_60_155 or k141_60_66. MetaNetX MNXR99841.
- N-Acetyl-D-glucosamine 1-phosphate + H+ + UTP -> Diphosphate + UDP-N-acetyl-D-glucosamine in the cytosol. UDP-N-acetylglucosamine diphosphorylase (EC 2.7.7.23), encoded by k141_113_72 or k141_60_155 or k141_60_66. MetaNetX MNXR105033.
- Phosphoenolpyruvate + UDP-N-acetyl-D-glucosamine -> Phosphate + UDP-N-acetyl-3-O-(1-carboxyvinyl)-D-glucosamine in the cytosol. UDP-N-acetylglucosamine 1-carboxyvinyltransferase (EC 2.5.1.7), encoded by k141_134_238. Rhea 18681, 18682; KEGG R00660; MetaNetX MNXR105032.
- H+ + NADPH + UDP-N-acetyl-3-O-(1-carboxyvinyl)-D-glucosamine -> NADP+ + UDP-N-acetylmuramate in the cytosol. UDP-N-acetylenolpyruvoylglucosamine reductase (EC 1.3.1.98), encoded by k141_145_105. Rhea 12248, 12249; KEGG R03192; MetaNetX MNXR141027.
- L-Alanine + ATP + UDP-N-acetylmuramate -> ADP + H+ + Phosphate + UDP-N-acetylmuramoyl-L-alanine in the cytosol. UDP-N-acetylmuramoyl-L-alanine synthetase (EC 6.3.2.8), encoded by k141_57_137 or k141_57_140. Rhea 23372, 23373; KEGG R03193; MetaNetX MNXR141024.
- ATP + D-Glutamate + UDP-N-acetylmuramoyl-L-alanine -> ADP + H+ + Phosphate + UDP-N-acetylmuramoyl-L-alanyl-D-glutamate in the cytosol. UDP-N-acetylmuramoyl-L-alanyl-D-glutamate synthetase (EC 6.3.2.9), encoded by k141_57_140. Rhea 16429, 16430; KEGG R02783; MetaNetX MNXR105038.
- Meso-2,6-Diaminoheptanedioate + ATP + UDP-N-acetylmuramoyl-L-alanyl-D-glutamate -> ADP + H+ + Phosphate + UDP-N-acetylmuramoyl-L-alanyl-D-gamma-glutamyl-meso-2,6-diaminopimelate in the cytosol. UDP-N-acetylmuramoyl-L-alanyl-D-glutamyl-meso-2,6-diaminopimelate synthetase (EC 6.3.2.13), encoded by k141_57_142. MetaNetX MNXR105013.
- D-Glucose 1-phosphate + H+ + UTP -> Diphosphate + UDPglucose in the cytosol. UTP-glucose-1-phosphate uridylyltransferase (irreversible) (EC 2.7.7.64, 2.7.7.9), encoded by k141_101_19. Rhea 19889, 19890; KEGG R00289; MetaNetX MNXR143121.
- D-Fructose 6-phosphate + L-Glutamine -> D-Glucosamine 6-phosphate + L-Glutamate in the cytosol. Glutamine-fructose-6-phosphate transaminase (EC 2.6.1.16), encoded by k141_60_94. MetaNetX MNXR100107.
- D-Glucosamine 1-phosphate <-> D-Glucosamine 6-phosphate in the cytosol. Phosphoglucosamine mutase (EC 5.4.2.10), encoded by k141_113_32 or k141_134_407. Rhea 23424, 23425; KEGG R02060; MetaNetX MNXR102526.
- D-Glutamate <-> L-Glutamate in the cytosol. Glutamate racemase (EC 5.1.1.3), encoded by k141_25_92. Rhea 12813, 12814; KEGG R00260; MetaNetX MNXR100288.
- GDP + H+ + D-Mannose 1-phosphate -> GDP-D-mannose + Phosphate in the cytosol. Mannose-1-phosphate guanylyltransferase (GDP) (EC 2.7.7.22), encoded by k141_113_74 or k141_145_61 or k141_34_220. Rhea 12905, 12906; KEGG R00883; MetaNetX MNXR101376.
- H2O + 1D-myo-Inositol 1-phosphate -> Myo-Inositol + Phosphate in the cytosol. Myo-inositol 1-phosphatase (EC 3.1.3.25), encoded by k141_105_102 or k141_114_56. Rhea 27670, 27671; KEGG R01185; MetaNetX MNXR101570.
- H2O + Undecaprenyl diphosphate -> H+ + Phosphate + Undecaprenyl phosphate in the cytosol. Undecaprenyl-diphosphatase, encoded by k141_34_80 or k141_7_23. Rhea 17069, 17070; MetaNetX MNXR105042.
- H2O + Undecaprenyl diphosphate -> H+ + Phosphate + Undecaprenyl phosphate in the extracellular space. Undecaprenyl-diphosphatase (periplasm), encoded by k141_7_23. Rhea 17069, 17070; MetaNetX MNXR105042.